D-mannose degradation I in an organism or community that the file does not name
Subsystem of Generated from BioCyc Pathway/Genome Database (SystemsBioinformatics/pub-data), a genome-scale metabolic model of an organism or community that the file does not name. It holds 3 reactions and 1 gene.
The model file names no subsystems; reactions are grouped by the subsystem or pathway that their identifiers have in BiGG, VMH, KEGG or MetaCyc, so a group may be only a fragment of its pathway.

1. MANNPISOM-RXN-CPD-15711//FRUCTOSE-6P.23., EC 5.3.1.8
   beta-D-mannopyranose 6-phosphate → beta-D-fructofuranose 6-phosphate  (CCO-CYTOSOL)
   Genes: BP0894
   Note: BIOCYC: MANNPISOM-RXN

2. MANNPISOM-RXN-MANNOSE-6P//FRUCTOSE-6P.24., EC 5.3.1.8
   alpha-D-mannopyranose 6-phosphate → beta-D-fructofuranose 6-phosphate  (CCO-CYTOSOL)
   Genes: BP0894
   Note: BIOCYC: MANNPISOM-RXN

3. D-mannose-6-phosphate aldose-ketose-isomerase (MANNPISOM-RXN), EC 5.3.1.8
   D-mannopyranose 6-phosphate → beta-D-fructofuranose 6-phosphate  (CCO-CYTOSOL)
   Genes: BP0894
   Note: BIOCYC: MANNPISOM-RXN